Pathway: Sulfur relay system - Lysinibacillus sp. RS11
KEGG pathway lyr04122
Organism: Lysinibacillus sp. RS11 (Prokaryotes > Bacteria > Bacilli > Lysinibacillus)
Derived from the reference map by orthology, which does not show that the pathway is active here.
Only part of this genome's gene assignments is listed here.
Class: Genetic Information Processing > Folding, sorting and degradation

Ubiquitin and ubiquitin-like proteins (Ubls) are signalling messengers that control many cellular functions, such as cell proliferation, apoptosis, and DNA repair. It is suggested that Ub-protein modification evolved from prokaryotic sulfurtransfer systems. Molybdenum cofactor (Moco) and thiamin are sulfur-containing cofactors whose biosynthesis includes a key sulfur transfer step that uses unique sulfur carrier proteins, MoaD and ThiS. Ubiquitin, MoaD, and ThiS are all structurally related proteins whose C-termini are activated through adenylation by homologous E1-like enzymes. s2T biosynthesis may share similar chemistry with Moco and thiamin synthesis. In Saccharomyces cerevisiae, Urm1 and Uba4 function as part of a ubl protein conjugation system, though they have sequence homology to bacterial sulfur-transfer enzymes and the ability to function in sulfur transfer.

Interactions and regulation (reference wiring, genes placed by orthology):
- AB9L17_19540 [iscS] activates thiI.

Genes:
- thiI (AB9L17_18870): tRNA uracil 4-sulfurtransferase [K03151; EC 2.8.1.4]
- moaC (AB9L17_17955): cyclic pyranopterin monophosphate synthase [K03637; EC 4.6.1.17]
- moaA (AB9L17_17960): GTP 3',8-cyclase [K03639; EC 4.1.99.22]
- AB9L17_19540: cysteine desulfurase family protein [K04487; EC 2.8.1.7]
